bsubtilis (hollowjellyfish0405/GEM-Analysis-gapseq-AlphaGEM-Zebrafish): acrylonitrile degradation I
Organism: an organism or community that the file does not name
7 reactions and 1 gene.

- H2O + Acetamide → NH3 + Acetate in the cytosol. Acetamide amidohydrolase (EC 3.5.1.4), encoded by sp_O06491_O06491.
- H2O + H+ + 2-Phenylacetamide → NH3 + PACT in the cytosol. 2-phenylacetamide amidohydrolase (EC 3.5.1.4), encoded by sp_O06491_O06491.
- H2O + Indole-3-acetamide → NH3 + Indoleacetate in the cytosol. Indole-3-acetamide amidohydrolase (EC 3.5.1.4), encoded by sp_O06491_O06491.
- H2O + 4-Guanidinobutanamide → NH3 + 4-Guanidinobutanoate in the cytosol. 4-Guanidinobutanamide amidohydrolase (EC 3.5.1.4), encoded by sp_O06491_O06491.
- H2O + Acrylamide → NH3 + Acrylate in the cytosol. AMID5 (EC 3.5.1.4), encoded by sp_O06491_O06491.
- H2O + Benzamide → NH3 + Benzoate in the cytosol. Acylamide aminohydrolase (EC 3.5.1.4), encoded by sp_O06491_O06491.
- H2O + Monocarboxylic acid amide → NH3 + Carboxylic acid in the cytosol. Monocarboxylic acid amide amidohydrolase (EC 3.5.1.4), encoded by sp_O06491_O06491.